CP050291 (sDiegoMart/coralme): Cofactor and Prosthetic Group Metabolism
Organism: an organism or community that the file does not name
3 reactions and 8 genes.
The model file names no subsystems; reactions are grouped by the subsystem or pathway that their identifiers have in BiGG, VMH, KEGG or MetaCyc, so a group may be only a fragment of its pathway.

1. Hydrogen peroxide reductase (thioredoxin), EC 1.11.1.15, 1.11.1.16
   Hydrogen peroxide + Reduced thioredoxin -> 2 H2O + Oxidized thioredoxin  (cytosol)
   Genes: (G_PA14_51290 or G_PA14_18690 or G_PA14_01710 or G_PA14_18690 or G_PA14_31810) and (G_PA14_69200 or G_PA14_11340)

2. Purine-nucleoside phosphorylase, EC 3.2.2.1
   Phosphate + N Ribosylnicotinamide <-> H+ + Nicotinamide + Alpha-D-Ribose 1-phosphate  (cytosol)
   Genes: G_PA14_01760

3. Alkaline phosphatase (Dihydroneopterin), EC 3.1.3.1
   3 H2O + 2-Amino-4-hydroxy-6-(erythro-1,2,3-trihydroxypropyl)dihydropteridine triphosphate -> 3 Phosphate + 2 H+ + Dihydroneopterin  (cytosol)
   Genes: G_PA14_13330

Genes: G_PA14_51290, G_PA14_18690, G_PA14_01710, G_PA14_31810, G_PA14_69200, G_PA14_11340, G_PA14_01760, G_PA14_13330